Nucleotide salvage pathway in Escherichia coli KTE74
Subsystem of AGORA2 Escherichia coli KTE74, a genome-scale metabolic model of Escherichia coli KTE74, version 2.01. It holds 4 reactions and 6 genes.

1. Adenine Phosphoribosyltransferase, EC 2.4.2.7, 2.4.2.8
   Adenine + 5-Phospho-alpha-D-ribose 1-diphosphate → AMP + Diphosphate  (cytosol)
   Genes: WP_001329649.1 or A1UK_RS20630
   Rhea 16612; KEGG R00190; MetaNetX MNXR95482

2. Guanine Phosphoribosyltransferase, EC 2.4.2.22, 2.4.2.7, 2.4.2.8
   Guanine + 5-Phospho-alpha-D-ribose 1-diphosphate → GMP + Diphosphate  (cytosol)
   Genes: A1UK_RS22295 or A1UK_RS21560
   Rhea 25427; KEGG R01229; MetaNetX MNXR100409

3. Hypoxanthine Phosphoribosyltransferase (Hypoxanthine), EC 2.4.2.8
   Hypoxanthine + 5-Phospho-alpha-D-ribose 1-diphosphate → IMP + Diphosphate  (cytosol)
   Genes: A1UK_RS22295
   Rhea 17976; KEGG R01132; MetaNetX MNXR100752

4. uracil phosphoribosyltransferase, EC 2.4.2.9
   5-Phospho-alpha-D-ribose 1-diphosphate + uracil → Diphosphate + UMP  (cytosol)
   Genes: (WP_001295473.1 or A1UK_RS10120) and unknown gene
   KEGG R00966; MetaNetX MNXR105142

Genes: WP_001329649.1, A1UK_RS20630, A1UK_RS22295, A1UK_RS21560, WP_001295473.1, A1UK_RS10120